AGORA2 Escherichia coli H489: Glycolysis/gluconeogenesis
Organism: Escherichia coli H489
38 reactions and 70 genes.

- H2O + Salicin 6-phosphate -> 2-(Hydroxymethyl)phenol + D-Glucose 6-phosphate in the cytosol. 6-phospho-beta-glucosidase (EC 3.2.1.86), encoded by WP_000078754.1 or ERGG_RS09315 or ERGG_RS04430 or WP_000110340.1 or WP_001338826.1 or WP_000643219.1. MetaNetX MNXR68225.
- D-Glucose 6-phosphate <-> beta-D-glucose 6-phosphate in the cytosol. alpha-D-Glucose 6-phosphate ketol-isomerase (EC 5.3.1.9), encoded by WP_000789986.1 or ERGG_RS07905. MetaNetX MNXR69084.
- beta-D-glucose 6-phosphate <-> D-Fructose 6-phosphate in the cytosol. beta-D-Glucose 6-phosphate ketol-isomerase (EC 5.3.1.9), encoded by WP_000789986.1 or ERGG_RS07905. MetaNetX MNXR82946.
- ATP + D-Fructose 6-phosphate -> ADP + D-Fructose 1,6-bisphosphate + H+ in the cytosol. Phosphofructokinase (EC 2.7.1.11), encoded by 656404.3.1499_23.peg or 656404.3.4319_22.peg. MetaNetX MNXR102507.
- D-Fructose 1,6-bisphosphate <-> Dihydroxyacetone phosphate + Glyceraldehyde 3-phosphate in the cytosol. Fructose-Bisphosphate Aldolase (EC 4.1.2.13), encoded by 656404.3.1931_4.peg or 656404.3.2811_5.peg. Rhea 14732; KEGG R01068; MetaNetX MNXR99459.
- Dihydroxyacetone phosphate <-> Glyceraldehyde 3-phosphate in the cytosol. Triose-Phosphate Isomerase (EC 5.3.1.1), encoded by 656404.3.4316_45.peg. KEGG R01015; MetaNetX MNXR104918.
- Glyceraldehyde 3-phosphate + NAD+ + phosphate <-> 3-Phospho-D-glyceroyl phosphate + H+ + NADH in the cytosol. Glyceraldehyde-3-Phosphate Dehydrogenase (EC 1.2.1.12, 1.2.1.59), encoded by 656404.3.1204_11.peg. Rhea 10303; KEGG R01061; MetaNetX MNXR100040.
- 3-Phospho-D-glyceroyl phosphate + H2O -> 3-Phospho-D-glycerate + H+ + phosphate in the cytosol. Acylphosphatase (EC 3.6.1.7), encoded by ERGG_RS19075. KEGG R01515; MetaNetX MNXR95410.
- 3-Phospho-D-glycerate + ATP <-> 3-Phospho-D-glyceroyl phosphate + ADP in the cytosol. Phosphoglycerate Kinase (EC 2.7.2.3), encoded by 656404.3.2810_30.peg. Rhea 14804; KEGG R01512; MetaNetX MNXR102538.
- 3-Phospho-D-glyceroyl phosphate <-> 2,3-bisphosphonato-D-glycerate(5-) + H+ in the cytosol. Diphosphoglyceromutase (EC 5.4.2.4), encoded by ERGG_RS14030 or ERGG_RS13965. MetaNetX MNXR97765.
- D-Glycerate 2-phosphate <-> 3-Phospho-D-glycerate in the cytosol. Phosphoglycerate Mutase (EC 5.4.2.1, 5.4.2.11, 5.4.2.12), encoded by 656404.3.3510_33.peg or 656404.3.3743_34.peg or 656404.3.509_33.peg. Rhea 15904; KEGG R01518; MetaNetX MNXR102547.
- D-Fructose 1,6-bisphosphate + H2O -> D-Fructose 6-phosphate + phosphate in the cytosol. Fructose-Bisphosphatase (EC 3.1.3.11), encoded by 656404.3.2806_10.peg or 656404.3.3353_8.peg or 656404.3.4310_10.peg. MetaNetX MNXR99465.
- D-Glucose 6-phosphate <-> D-Fructose 6-phosphate in the cytosol. Glucose-6-Phosphate Isomerase (EC 5.3.1.9), encoded by 656404.3.3122_27.peg. MetaNetX MNXR102535.
- beta D-Glucose 1-phosphate <-> beta-D-glucose 6-phosphate in the cytosol. phosphoglucomutase (EC 5.4.2.2), encoded by (ERGG_RS17260 or WP_000775794.1) or (WP_000775794.1 or ERGG_RS17260). MetaNetX MNXR6562.
- D-Glucose 1-phosphate <-> D-Glucose 6-phosphate in the cytosol. Phosphoglucomutase (EC 5.4.2.2, 5.4.2.5, 5.4.2.8), encoded by (ERGG_RS20465 or WP_001297249.1) or (WP_000775794.1 or ERGG_RS17260). KEGG R08639; MetaNetX MNXR102548.
- H2O + Salicin 6-phosphate -> 2-(Hydroxymethyl)phenol + beta-D-glucose 6-phosphate in the cytosol. Salicin 6 phosphate glucohydrolase (EC 3.2.1.86), encoded by ERGG_RS08450 or (WP_000110340.1 or WP_000643219.1 or WP_001338826.1 or ERGG_RS09315 or WP_000078754.1 or ERGG_RS04430) or (ERGG_RS09315 or WP_000078754.1 or ERGG_RS04430 or WP_000110340.1 or WP_000643219.1 or WP_001338826.1). MetaNetX MNXR54928.
- Arbutin 6-phosphate + H2O -> D-Glucose 6-phosphate + Hydroquinone in the cytosol. Arbutin 6-phosphate glucohydrolase (EC 3.2.1.86), encoded by WP_000078754.1 or ERGG_RS09315 or ERGG_RS04430 or WP_000110340.1 or WP_001338826.1 or WP_000643219.1. MetaNetX MNXR80352.
- Arbutin 6-phosphate + H2O -> beta-D-glucose 6-phosphate + Hydroquinone in the cytosol. Arbutin 6-phosphate glucohydrolase (EC 3.2.1.86), encoded by ERGG_RS08450 or (WP_000110340.1 or WP_000643219.1 or WP_001338826.1 or ERGG_RS09315 or WP_000078754.1 or ERGG_RS04430) or (ERGG_RS04430 or WP_000078754.1 or ERGG_RS09315 or WP_001338826.1 or WP_000643219.1 or WP_000110340.1). MetaNetX MNXR79708.
- alpha-D-Hexose 1-phosphate <-> alpha-D-Hexose 6-phosphate in the cytosol. alpha-D-Hexose 1-phosphate 1,6-phosphomutase, encoded by ERGG_RS17260 or WP_000775794.1.
- Ethanol + NAD+ <-> Acetaldehyde + H+ + NADH in the cytosol. alcohol dehydrogenase (ethanol) (EC 1.1.1.1, 1.1.1.71), encoded by (WP_000061766.1 or ERGG_RS02640 or WP_032160740.1 or ERGG_RS06680 or ERGG_RS22175 or WP_000645220.1 or ERGG_RS17870) or (WP_000061766.1 or WP_032160740.1 or ERGG_RS22175 or ERGG_RS02640 or ERGG_RS06680 or ERGG_RS17870 or WP_000645220.1). Rhea 25293; KEGG R00754; MetaNetX MNXR95725.
- Acetaldehyde + H2O + NAD+ -> Acetate + 2 H+ + NADH in the cytosol. Aldehyde Dehydrogenase (Acetaldehyde, NAD) (EC 1.2.1.3, 1.2.1.5), encoded by WP_000153502.1 or WP_001075690.1 or WP_001300944.1 or WP_071777032.1 or WP_000115936.1 or WP_000138606.1. Rhea 25297; KEGG R00710; MetaNetX MNXR95749.
- Acetate + ATP + CoA -> Acetyl-CoA + AMP + Diphosphate in the cytosol. Acetyl Coenzyme A Synthetase (EC 6.2.1.1), encoded by ERGG_RS07680 or WP_000078239.1. Rhea 23179; KEGG R00235; MetaNetX MNXR95413.
- S-Acetyldihydrolipoamide + CoA <-> Acetyl-CoA + dihydrolipoamide in the cytosol. pyruvate dehydrogenase (dihydrolipoamide) reversible (EC 2.3.1.12), encoded by ERGG_RS05575. MetaNetX MNXR55828.
- dihydrolipoamide + NAD+ -> H+ + lipoamide + NADH in the cytosol. pyruvate dehydrogenase (dihydrolipoamide dehydrogenase) (EC 1.8.1.4), encoded by ERGG_RS05570 or ERGG_RS05570 or ERGG_RS22255. MetaNetX MNXR55548.
- 6-Phospho-beta-D-glucosyl-(1,4)-D-glucose + H2O -> D-Glucose 6-phosphate + D-glucose in the cytosol. 6-phospho-beta-glucosidase (EC 3.2.1.86), encoded by (ERGG_RS04430 or ERGG_RS09315 or WP_000078754.1 or WP_000643219.1 or WP_001338826.1 or WP_000110340.1) or (WP_000078754.1 or ERGG_RS09315 or ERGG_RS04430 or WP_000110340.1 or WP_001338826.1 or WP_000643219.1). MetaNetX MNXR93692.
- beta D-glucose <-> D-glucose in the cytosol. aldose 1-epimerase (glucose), reversible (EC 5.1.3.3), encoded by (WP_001295268.1 or ERGG_RS20145) or ERGG_RS20130. MetaNetX MNXR93728.
- ATP + D-glucose -> ADP + D-Glucose 6-phosphate + H+ in the cytosol. Hexokinase (D-Glucose:ATP) (EC 2.7.1.1, 2.7.1.2), encoded by WP_000170346.1 or ERGG_RS12195. Rhea 17828; KEGG R00299; MetaNetX MNXR100612.
- D-Glycerate 2-phosphate <-> H2O + Phosphoenolpyruvate in the cytosol. Enolase (EC 4.2.1.11), encoded by 656404.3.2951_3.peg. Rhea 10167; KEGG R00658; MetaNetX MNXR97932.
- ADP + H+ + Phosphoenolpyruvate -> ATP + Pyruvate in the cytosol. Pyruvate Kinase (EC 2.7.1.40), encoded by 656404.3.1449_36.peg or 656404.3.1642_36.peg. Rhea 18160; KEGG R00200; MetaNetX MNXR103371.
- L-lactate + NAD+ <-> H+ + NADH + Pyruvate in the cytosol. L-Lactate Dehydrogenase (EC 1.1.1.27), encoded by ERGG_RS05075 or ERGG_RS05075. Rhea 23447; KEGG R00703; MetaNetX MNXR101040.
- ATP + H2O + Pyruvate -> AMP + 2 H+ + Phosphoenolpyruvate + phosphate in the cytosol. phosphoenolpyruvate synthase (EC 2.7.9.2), encoded by WP_000069410.1 or ERGG_RS15645. MetaNetX MNXR4414.
- ATP + D-Fructose 1-phosphate -> ADP + D-Fructose 1,6-bisphosphate + H+ in the cytosol. fructose-1-phosphate kinase (EC 2.7.1.56), encoded by (unknown gene and (WP_000091263.1 or ERGG_RS13220)) or (ERGG_RS20140 or WP_000053415.1). MetaNetX MNXR2301.
- D-Glucose 1-phosphate + H2O -> D-glucose + phosphate in the cytosol. Glucose-1-phosphatase, irreversible, encoded by ERGG_RS18900.
- ATP + D-Glucose 1-phosphate + H+ -> ADP alpha-D-glucoside(2-) + Diphosphate in the cytosol. glucose-1-phosphate adenylyltransferase (EC 2.7.7.27), encoded by (ERGG_RS04010 or WP_000253975.1) and unknown gene. MetaNetX MNXR33815.
- ATP + beta D-glucose -> ADP + beta-D-glucose 6-phosphate + H+ in the cytosol. ATPD-glucose 6-phosphotransferase (EC 2.7.1.1), encoded by WP_000170346.1 or ERGG_RS12195. MetaNetX MNXR5673.
- 3-Phospho-D-erythronate <-> H2O + Phosphoenol-4-deoxy-3-tetrulosonate in the cytosol. 3-Phospho-D-erythronate hydro-lyase, encoded by WP_001255628.1 or ERGG_RS12760.
- ATP + D-Tagatose 6-phosphate -> ADP + H+ + D-Tagatose 1,6-biphosphate in the cytosol. Phosphofructokinase (EC 2.7.1.11), encoded by ((ERGG_RS13220 or WP_000091263.1) and unknown gene) or ERGG_RS02360 or WP_001260340.1 or (ERGG_RS20140 or WP_000053415.1). MetaNetX MNXR4173.
- D-Glyceraldehyde + H2O + NAD+ <-> D-glycerate + 2 H+ + NADH in the cytosol. D-Glyceraldehyde:NAD+ Oxidoreductase Ec:1.2.1.3, encoded by WP_000138606.1 or WP_000115936.1 or WP_001075690.1 or WP_000153502.1 or WP_071777032.1 or WP_001300944.1. MetaNetX MNXR2740.

Genes: WP_000078754.1, ERGG_RS09315, ERGG_RS04430, WP_000110340.1, WP_001338826.1, WP_000643219.1, ERGG_RS08450, ERGG_RS07680, WP_000078239.1, ERGG_RS19075, ERGG_RS17260, WP_000775794.1, WP_000061766.1, ERGG_RS02640, WP_032160740.1, ERGG_RS06680, ERGG_RS22175, WP_000645220.1, ERGG_RS17870, WP_000153502.1, WP_001075690.1, WP_001300944.1, WP_071777032.1, WP_000115936.1, WP_000138606.1, ERGG_RS14030, ERGG_RS13965, 656404.3.2951_3.peg, 656404.3.1931_4.peg, 656404.3.2811_5.peg, 656404.3.2806_10.peg, 656404.3.3353_8.peg, 656404.3.4310_10.peg, WP_000091263.1, ERGG_RS13220, ERGG_RS20140, WP_000053415.1, ERGG_RS18900, WP_000789986.1, ERGG_RS07905, WP_001295268.1, ERGG_RS20145, ERGG_RS20130, 656404.3.1204_11.peg, ERGG_RS04010, WP_000253975.1, WP_000170346.1, ERGG_RS12195, ERGG_RS05075, ERGG_RS05575, ERGG_RS05570, ERGG_RS22255, WP_001255628.1, ERGG_RS12760, 656404.3.1499_23.peg, 656404.3.4319_22.peg, ERGG_RS02360, WP_001260340.1, 656404.3.3122_27.peg, 656404.3.2810_30.peg, 656404.3.3510_33.peg, 656404.3.3743_34.peg, 656404.3.509_33.peg, ERGG_RS20465, WP_001297249.1, WP_000069410.1, ERGG_RS15645, 656404.3.1449_36.peg, 656404.3.1642_36.peg, 656404.3.4316_45.peg